Alanine and Aspartate Metabolism in Rubeoparvulum massiliense mt6
Subsystem of EMBL GEMs Rubeoparvulum massiliense mt6, a genome-scale metabolic model of Rubeoparvulum massiliense mt6. It holds 7 reactions and 7 genes.
The model file names no subsystems; reactions are grouped by the subsystem or pathway that their identifiers have in BiGG, VMH, KEGG or MetaCyc, so a group may be only a fragment of its pathway.

- L-Alanine <-> D-Alanine in the cytosol. Alanine racemase (EC 5.1.1.1), encoded by WP_048600898.1.
- L-Asparagine + H2O -> L-Aspartate + Ammonium in the periplasm. L-asparaginase (EC 3.5.1.38), encoded by WP_082147108.1.
- L-Asparagine + H2O -> L-Aspartate + Ammonium in the cytosol. L-asparaginase (EC 3.5.1.38), encoded by WP_048602339.1 or WP_082147108.1.
- L-Aspartate + ATP + L-Glutamine + H2O -> AMP + L-Asparagine + L-Glutamate + H+ + Diphosphate in the cytosol. Asparagine synthase (glutamine-hydrolysing) (EC 6.3.5.4), encoded by WP_048600352.1.
- 2-Oxoglutarate + L-Aspartate <-> L-Glutamate + Oxaloacetate in the cytosol. Aspartate transaminase (EC 2.6.1.1), encoded by WP_048601885.1.
- L-Aspartate + ATP + Ammonium -> AMP + L-Asparagine + H+ + Diphosphate in the cytosol. Asparagine synthetase (EC 6.3.1.1), encoded by WP_082147108.1.
- L-Aspartate -> Fumarate + Ammonium in the cytosol. L-aspartase (EC 4.3.1.1), encoded by WP_048600473.1 or WP_048602734.1.